One subsystem of L_lactis_NZ9000 (DriesClose/Validation-PaRMMoSaHN), a genome-scale metabolic model of an organism or community that the file does not name: 27 reactions and 7 genes.

1. 3-phospho-D-glycerate carboxy-lyase (dimerizing; D-ribulose-1,5-bisphosphate-forming), EC 4.1.1.39
   H2O + CO2 + D-Ribulose 1,5-bisphosphate -> 2 H+ + 2 3-Phosphoglycerate  (cytosol)
   KEGG R00024; MetaNetX MNXR103435

2. 2-Phospho-D-glycerate 2,3-phosphomutase, EC 5.4.2.11, 3.1.3.13
   2-Phospho-D-glycerate <-> 3-Phosphoglycerate  (cytosol)
   Genes: KDHFCO_01880
   KEGG R01518; MetaNetX MNXR102547

3. 2-phospho-D-glycerate hydro-lyase (phosphoenolpyruvate-forming), EC 4.2.1.11
   2-Phospho-D-glycerate <-> H2O + Phosphoenolpyruvate  (cytosol)
   Genes: KDHFCO_03280
   KEGG R00658; MetaNetX MNXR97932

4. ATP:pyruvate 2-O-phosphotransferase, EC 2.7.1.40
   H+ + ADP + Phosphoenolpyruvate -> Pyruvate + ATP  (cytosol)
   Genes: KDHFCO_05865
   KEGG R00200; MetaNetX MNXR103371

5. GTP:pyruvate 2-O-phosphotransferase, EC 2.7.1.40
   H+ + Phosphoenolpyruvate + GDP -> Pyruvate + GTP  (cytosol)
   Genes: KDHFCO_05865
   KEGG R00430; MetaNetX MNXR100460

6. CTP:pyruvate 2-O-phosphotransferase, EC 2.7.1.40
   H+ + Phosphoenolpyruvate + CDP -> Pyruvate + CTP  (cytosol)
   Genes: KDHFCO_05865
   KEGG R00572; MetaNetX MNXR103373

7. UTP:pyruvate 2-O-phosphotransferase, EC 2.7.1.40
   H+ + UDP + Phosphoenolpyruvate -> Pyruvate + UTP  (cytosol)
   Genes: KDHFCO_05865
   KEGG R00659; MetaNetX MNXR103372

8. ITP:pyruvate 2-O-phosphotransferase, EC 2.7.1.40
   H+ + Phosphoenolpyruvate + IDP -> Pyruvate + ITP  (cytosol)
   Genes: KDHFCO_05865
   KEGG R00724; MetaNetX MNXR103374

9. dATP:pyruvate 2-O-phosphotransferase, EC 2.7.1.40
   H+ + Phosphoenolpyruvate + dADP -> Pyruvate + dATP  (cytosol)
   Genes: KDHFCO_05865
   KEGG R01138; MetaNetX MNXR97145

10. dGTP:pyruvate 2-O-phosphotransferase, EC 2.7.1.40
   H+ + Phosphoenolpyruvate + dGDP -> Pyruvate + dGTP  (cytosol)
   Genes: KDHFCO_05865
   KEGG R01858; MetaNetX MNXR95613

11. NTP:pyruvate O2-phosphotransferase, EC 2.7.1.40
   H+ + Phosphoenolpyruvate + NDP -> Pyruvate + NTP  (cytosol)
   Genes: KDHFCO_05865
   KEGG R02320; MetaNetX MNXR107441

12. D-Ribulose 1,5-bisphosphate oxygenase, EC 4.1.1.39
   D-Ribulose 1,5-bisphosphate + O2 -> 2 H+ + 3-Phosphoglycerate + 2-Phosphoglycolate  (cytosol)
   KEGG R03140; MetaNetX MNXR103428

13. 3-Phospho-D-erythronate hydro-lyase, EC 4.2.1.11
   3-Phospho-D-erythronate <-> H2O + Phosphoenol-4-deoxy-3-tetrulosonate  (cytosol)
   Genes: KDHFCO_03280
   KEGG R04206; MetaNetX MNXR108733

14. Ribulose Phosphate 3 Epimerase, EC 5.1.3.1
   L-ribulose-5-phosphate <-> L-Xylulose 5-phosphate  (cytosol)
   Genes: KDHFCO_05000 or KDHFCO_11400

15. D-ribose-5-phosphate aldose-ketose-isomerase, EC 5.3.1.6
   ribose-5-phosphate <-> D-Ribulose5-phosphate  (cytosol)
   Genes: KDHFCO_13065
   MetaNetX MNXR106809

16. D-Ribulose-5-phosphate 3-epimerase, EC 5.1.3.1
   D-Ribulose5-phosphate <-> D-Xylulose5-phosphate  (cytosol)
   Genes: KDHFCO_05000 or KDHFCO_11400
   KEGG R01529; MetaNetX MNXR104083

17. D-Fructose 6-phosphate:D-glyceraldehyde-3-phosphate glycolaldehyde transferase, EC 2.2.1.1
   D-fructose-6-phosphate + Glyceraldehyde3-phosphate <-> D-Xylulose5-phosphate + D-Erythrose4-phosphate  (cytosol)
   Genes: KDHFCO_04545
   KEGG R01067; MetaNetX MNXR106812

18. Sedoheptulose-7-phosphate:D-glyceraldehyde-3-phosphate glycolaldehyde transferase, EC 2.2.1.1
   Glyceraldehyde3-phosphate + Sedoheptulose7-phosphate <-> ribose-5-phosphate + D-Xylulose5-phosphate  (cytosol)
   Genes: KDHFCO_04545
   MetaNetX MNXR107105

19. sedoheptulose-7-phosphate:D-glyceraldehyde-3-phosphate glycolaldehydetransferase, EC 2.2.1.1
   ribose-5-phosphate + Aminofructose 6-phosphate <-> Sedoheptulose7-phosphate + Iminoerythrose 4-phosphate  (cytosol)
   Genes: KDHFCO_04545
   MetaNetX MNXR110376

20. sedoheptulose-7-phosphate:D-glyceraldehyde-3-phosphate glyceronetransferase, EC 2.2.1.2
   Glyceraldehyde3-phosphate + Sedoheptulose7-phosphate <-> D-fructose-6-phosphate + D-Erythrose4-phosphate  (cytosol)
   KEGG R08575; MetaNetX MNXR112107

21. beta-D-Fructose 6-phosphate:D-glyceraldehyde-3-phosphate glycolaldehyde transferase, EC 2.2.1.1
   Glyceraldehyde3-phosphate + 6-O-phosphonato-beta-D-fructofuranose <-> D-Xylulose5-phosphate + D-Erythrose4-phosphate  (cytosol)
   Genes: KDHFCO_04545

22. D-xylulose-5-phosphate:thiamin diphosphate glycolaldehydetransferase, EC 2.2.1.1
   TPP + D-Xylulose5-phosphate <-> Glyceraldehyde3-phosphate + 2-(1,2-Dihydroxyethyl)-TPP  (cytosol)
   Genes: KDHFCO_04545
   KEGG R06861; MetaNetX MNXR110598

23. Sedoheptulose-7-phosphate:D-glyceraldehyde-3-phosphate glycolaldehyde transferase, EC 2.2.1.1
   Glyceraldehyde3-phosphate + Sedoheptulose7-phosphate <-> D-Xylulose5-phosphate + alpha-D-Ribose 5-phosphate  (cytosol)
   Genes: KDHFCO_04545

24. D-ribose-5-phosphate aldose-ketose-isomerase, EC 5.3.1.6
   alpha-D-Ribose 5-phosphate <-> D-Ribulose5-phosphate  (cytosol)
   Genes: KDHFCO_13065

25. sedoheptulose-7-phosphate:D-glyceraldehyde-3-phosphate glycolaldehydetransferase, EC 2.2.1.1
   Aminofructose 6-phosphate + alpha-D-Ribose 5-phosphate <-> Sedoheptulose7-phosphate + Iminoerythrose 4-phosphate  (cytosol)
   Genes: KDHFCO_04545

26. D-Sedoheptulose-7-phosphate:thiamin diphosphate glycolaldehydetransferase, EC 2.2.1.1
   TPP + Sedoheptulose7-phosphate <-> ribose-5-phosphate + 2-(1,2-Dihydroxyethyl)-TPP  (cytosol)
   Genes: KDHFCO_04545
   MetaNetX MNXR110600

27. D-Sedoheptulose-7-phosphate:thiamin diphosphate glycolaldehydetransferase, EC 2.2.1.1
   TPP + Sedoheptulose7-phosphate <-> 2-(1,2-Dihydroxyethyl)-TPP + alpha-D-Ribose 5-phosphate  (cytosol)
   Genes: KDHFCO_04545

Subsystem: Rubisco shunt